A KEGG organism pathway
Organism: Ornithorhynchus anatinus (platypus) (Eukaryotes > Animals > Mammals > Monotremata) (part 2 of 2)
Projected from a reference pathway through KEGG orthologs, so not all of it need apply to this organism.

[Reaction sequence 2]
(25) Butanoyl-CoA <=> Crotonoyl-CoA. Butanoyl-CoA + FAD <=> FADH2 + Crotonoyl-CoA (R01175, EC 1.3.3.6, 1.3.8.1, 1.3.8.7). Catalysed by acyl-CoA oxidase: ACOX1, ACOX3; butyryl-CoA dehydrogenase: ACADS; acyl-CoA dehydrogenase: ACADM; short-chain 2-methylacyl-CoA dehydrogenase: ACADSB.
(26) Crotonoyl-CoA <=> (S)-3-Hydroxybutanoyl-CoA. (S)-3-Hydroxybutanoyl-CoA <=> Crotonoyl-CoA + H2O (R03026, EC 4.2.1.17). Catalysed by enoyl-CoA hydratase: ECHS1; enoyl-CoA hydratase / 3-hydroxyacyl-CoA dehydrogenase / 3,2-trans-enoyl-CoA isomerase: EHHADH; enoyl-CoA hydratase / long-chain 3-hydroxyacyl-CoA dehydrogenase: HADHA.
(27) (S)-3-Hydroxybutanoyl-CoA <=> Acetoacetyl-CoA. (S)-3-Hydroxybutanoyl-CoA + NAD+ <=> Acetoacetyl-CoA + NADH + H+ (R01975, EC 1.1.1.35). Catalysed by 3-hydroxyacyl-CoA dehydrogenase: HADH; enoyl-CoA hydratase / 3-hydroxyacyl-CoA dehydrogenase / 3,2-trans-enoyl-CoA isomerase: EHHADH.
(28) Acetoacetyl-CoA <=> Acetyl-CoA. 2 Acetyl-CoA <=> CoA + Acetoacetyl-CoA (R00238, EC 2.3.1.16, 2.3.1.9). Catalysed by acetyl-CoA C-acetyltransferase: ACAT1, ACAT2; acetyl-CoA acyltransferase 2: ACAA2; acetyl-CoA acyltransferase: HADHB; acetyl-CoA acyltransferase 1: ACAA1.

[Reaction sequence 3]
(1) Acyl-CoA + Acetyl-CoA => 3-Oxoacyl-CoA. Acyl-CoA + Acetyl-CoA <=> CoA + 3-Oxoacyl-CoA (R00391, EC 2.3.1.16). Catalysed by acetyl-CoA acyltransferase 2: ACAA2; acetyl-CoA acyltransferase: HADHB.
(2) 3-Oxoacyl-CoA => (3S)-3-Hydroxyacyl-CoA. (3S)-3-Hydroxyacyl-CoA + NAD+ <=> 3-Oxoacyl-CoA + NADH + H+ (R01778, EC 1.1.1.211, 1.1.1.35). Catalysed by 3-hydroxyacyl-CoA dehydrogenase: HADH; enoyl-CoA hydratase / long-chain 3-hydroxyacyl-CoA dehydrogenase: HADHA.
(3) (3S)-3-Hydroxyacyl-CoA => trans-2,3-Dehydroacyl-CoA. (3S)-3-Hydroxyacyl-CoA <=> trans-2,3-Dehydroacyl-CoA + H2O (R02685, EC 4.2.1.17). Catalysed by enoyl-CoA hydratase: ECHS1; enoyl-CoA hydratase / long-chain 3-hydroxyacyl-CoA dehydrogenase: HADHA.
(4) trans-2,3-Dehydroacyl-CoA => Acyl-CoA. Acyl-CoA + NADP+ <=> trans-2,3-Dehydroacyl-CoA + NADPH + H+ (R07162, EC 1.3.1.38). Catalysed by mitochondrial enoyl-[acyl-carrier protein] reductase / trans-2-enoyl-CoA reductase: 100084885, MECR.
(5) From the substrate of step 1: Butanoyl-CoA + Acetyl-CoA <=> 3-Oxohexanoyl-CoA. Reaction R01177 (ACAT1, ACAT2, ACAA2, HADHB, ACAA1), as in step 24 of reaction sequence 2.
(6) 3-Oxohexanoyl-CoA <=> (S)-Hydroxyhexanoyl-CoA. Reaction R04748 (HADH, EHHADH, HADHA), as in step 23 of reaction sequence 2.
(7) (S)-Hydroxyhexanoyl-CoA <=> trans-Hex-2-enoyl-CoA. Reaction R04749 (ECHS1, EHHADH, HADHA), as in step 22 of reaction sequence 2.
(8) trans-Hex-2-enoyl-CoA => Hexanoyl-CoA. trans-Hex-2-enoyl-CoA + NADPH + H+ <=> Hexanoyl-CoA + NADP+ (R06985, EC 1.3.1.38). Catalysed by mitochondrial enoyl-[acyl-carrier protein] reductase / trans-2-enoyl-CoA reductase: 100084885, MECR.
(9) Hexanoyl-CoA + Acetyl-CoA <=> 3-Oxooctanoyl-CoA. Reaction R04747 (ACAA2, HADHB, ACAA1), as in step 20 of reaction sequence 2.
(10) 3-Oxooctanoyl-CoA <=> (S)-3-Hydroxyoctanoyl-CoA. Reaction R04745 (HADH, EHHADH, HADHA), as in step 19 of reaction sequence 2.
(11) (S)-3-Hydroxyoctanoyl-CoA <=> trans-Oct-2-enoyl-CoA. Reaction R04746 (ECHS1, EHHADH, HADHA), as in step 18 of reaction sequence 2.
(12) trans-Oct-2-enoyl-CoA => Octanoyl-CoA. Octanoyl-CoA + NADP+ <=> trans-Oct-2-enoyl-CoA + NADPH + H+ (R03776, EC 1.3.1.38). Catalysed by mitochondrial enoyl-[acyl-carrier protein] reductase / trans-2-enoyl-CoA reductase: 100084885, MECR.
(13) Octanoyl-CoA + Acetyl-CoA <=> 3-Oxodecanoyl-CoA. Reaction R03778 (ACAA2, HADHB, ACAA1), as in step 16 of reaction sequence 2.
(14) 3-Oxodecanoyl-CoA <=> (S)-Hydroxydecanoyl-CoA. Reaction R04743 (HADH, EHHADH, HADHA), as in step 15 of reaction sequence 2.
(15) (S)-Hydroxydecanoyl-CoA <=> trans-Dec-2-enoyl-CoA. Reaction R04744 (ECHS1, EHHADH, HADHA), as in step 14 of reaction sequence 2.
(16) trans-Dec-2-enoyl-CoA => Decanoyl-CoA. Decanoyl-CoA + NADP+ <=> trans-Dec-2-enoyl-CoA + NADPH + H+ (R04753, EC 1.3.1.38). Catalysed by mitochondrial enoyl-[acyl-carrier protein] reductase / trans-2-enoyl-CoA reductase: 100084885, MECR.
(17) Decanoyl-CoA + Acetyl-CoA <=> 3-Oxododecanoyl-CoA. Reaction R04742 (ACAA2, HADHB, ACAA1), as in step 12 of reaction sequence 2.
(18) 3-Oxododecanoyl-CoA <=> (S)-3-Hydroxydodecanoyl-CoA. Reaction R04741 (HADH, EHHADH, HADHA), as in step 11 of reaction sequence 2.
(19) (S)-3-Hydroxydodecanoyl-CoA <=> 2-trans-Dodecenoyl-CoA. Reaction R04170 (ECHS1, EHHADH, HADHA), as in step 10 of reaction sequence 2.
(20) 2-trans-Dodecenoyl-CoA => Lauroyl-CoA. Lauroyl-CoA + NADP+ <=> 2-trans-Dodecenoyl-CoA + NADPH + H+ (R03856, EC 1.3.1.38). Catalysed by mitochondrial enoyl-[acyl-carrier protein] reductase / trans-2-enoyl-CoA reductase: 100084885, MECR.
(21) Lauroyl-CoA + Acetyl-CoA <=> 3-Oxotetradecanoyl-CoA. Reaction R03858 (ACAA2, HADHB, ACAA1), as in step 8 of reaction sequence 2.
(22) 3-Oxotetradecanoyl-CoA <=> (S)-3-Hydroxytetradecanoyl-CoA. Reaction R04739 (HADH, EHHADH, HADHA), as in step 7 of reaction sequence 2.
(23) (S)-3-Hydroxytetradecanoyl-CoA <=> trans-Tetradec-2-enoyl-CoA. Reaction R04740 (ECHS1, EHHADH, HADHA), as in step 6 of reaction sequence 2.
(24) trans-Tetradec-2-enoyl-CoA => Tetradecanoyl-CoA. Tetradecanoyl-CoA + NADP+ <=> trans-Tetradec-2-enoyl-CoA + NADPH + H+ (R03989, EC 1.3.1.38). Catalysed by mitochondrial enoyl-[acyl-carrier protein] reductase / trans-2-enoyl-CoA reductase: 100084885, MECR.
(25) Tetradecanoyl-CoA + Acetyl-CoA <=> 3-Oxopalmitoyl-CoA. Reaction R03991 (ACAA2, HADHB, ACAA1), as in step 4 of reaction sequence 2.
(26) 3-Oxopalmitoyl-CoA <=> (S)-3-Hydroxyhexadecanoyl-CoA. Reaction R04737 (HADH, EHHADH, HADHA), as in step 3 of reaction sequence 2.
(27) (S)-3-Hydroxyhexadecanoyl-CoA <=> trans-Hexadec-2-enoyl-CoA. Reaction R04738 (ECHS1, EHHADH, HADHA), as in step 2 of reaction sequence 2.
(28) trans-Hexadec-2-enoyl-CoA => Palmitoyl-CoA. Palmitoyl-CoA + NADP+ <=> trans-Hexadec-2-enoyl-CoA + NADPH + H+ (R01278, EC 1.3.1.38). Catalysed by mitochondrial enoyl-[acyl-carrier protein] reductase / trans-2-enoyl-CoA reductase: 100084885, MECR.

[Reaction sequence 4]
(1) (6Z,9Z,12Z,15Z,18Z,21Z)-Tetracosahexaenoyl-CoA => (2E,6Z,9Z,12Z,15Z,18Z,21Z)-Tetracosaheptaenoyl-CoA. (6Z,9Z,12Z,15Z,18Z,21Z)-Tetracosahexaenoyl-CoA + Oxygen <=> (2E,6Z,9Z,12Z,15Z,18Z,21Z)-Tetracosaheptaenoyl-CoA + Hydrogen peroxide (R07934, EC 1.3.3.6). Catalysed by acyl-CoA oxidase: ACOX1, ACOX3.
(2) (2E,6Z,9Z,12Z,15Z,18Z,21Z)-Tetracosaheptaenoyl-CoA => (3R,6Z,9Z,12Z,15Z,18Z,21Z)-3-Hydroxytetracosahexaenoyl-CoA. (3R,6Z,9Z,12Z,15Z,18Z,21Z)-3-Hydroxytetracosahexaenoyl-CoA <=> (2E,6Z,9Z,12Z,15Z,18Z,21Z)-Tetracosaheptaenoyl-CoA + H2O (R07935, EC 4.2.1.119). Catalysed by (3R)-3-hydroxyacyl-CoA dehydrogenase / 3a,7a,12a-trihydroxy-5b-cholest-24-enoyl-CoA hydratase / enoyl-CoA hydratase 2: HSD17B4 (100081754).
(3) (3R,6Z,9Z,12Z,15Z,18Z,21Z)-3-Hydroxytetracosahexaenoyl-CoA => (6Z,9Z,12Z,15Z,18Z,21Z)-3-Oxotetracosahexaenoyl-CoA. (3R,6Z,9Z,12Z,15Z,18Z,21Z)-3-Hydroxytetracosahexaenoyl-CoA + NAD+ <=> (6Z,9Z,12Z,15Z,18Z,21Z)-3-Oxotetracosahexaenoyl-CoA + NADH + H+ (R07936, EC 1.1.1.-). Catalysed by (3R)-3-hydroxyacyl-CoA dehydrogenase / 3a,7a,12a-trihydroxy-5b-cholest-24-enoyl-CoA hydratase / enoyl-CoA hydratase 2: HSD17B4.
(4) (6Z,9Z,12Z,15Z,18Z,21Z)-3-Oxotetracosahexaenoyl-CoA => (4Z,7Z,10Z,13Z,16Z,19Z)-Docosahexaenoyl-CoA. (4Z,7Z,10Z,13Z,16Z,19Z)-Docosahexaenoyl-CoA + Acetyl-CoA <=> CoA + (6Z,9Z,12Z,15Z,18Z,21Z)-3-Oxotetracosahexaenoyl-CoA (R07937, EC 2.3.1.16, 2.3.1.176). Catalysed by acetyl-CoA acyltransferase 1: ACAA1; sterol carrier protein 2: SCP2 (100084202), 100087136.
(5) New starting compound: (6Z,9Z,12Z,15Z,18Z)-Tetracosapentaenoyl-CoA => (2E,6Z,9Z,12Z,15Z,18Z)-Tetracosahexaenoyl-CoA. (6Z,9Z,12Z,15Z,18Z)-Tetracosapentaenoyl-CoA + Oxygen <=> (2E,6Z,9Z,12Z,15Z,18Z)-Tetracosahexaenoyl-CoA + Hydrogen peroxide (R07950, EC 1.3.3.6). Catalysed by acyl-CoA oxidase: ACOX1, ACOX3.
(6) (2E,6Z,9Z,12Z,15Z,18Z)-Tetracosahexaenoyl-CoA => (3R,6Z,9Z,12Z,15Z,18Z)-3-Hydroxytetracosapentaenoyl-CoA. (3R,6Z,9Z,12Z,15Z,18Z)-3-Hydroxytetracosapentaenoyl-CoA <=> (2E,6Z,9Z,12Z,15Z,18Z)-Tetracosahexaenoyl-CoA + H2O (R07951, EC 4.2.1.119). Catalysed by (3R)-3-hydroxyacyl-CoA dehydrogenase / 3a,7a,12a-trihydroxy-5b-cholest-24-enoyl-CoA hydratase / enoyl-CoA hydratase 2: HSD17B4.
(7) (3R,6Z,9Z,12Z,15Z,18Z)-3-Hydroxytetracosapentaenoyl-CoA => (6Z,9Z,12Z,15Z,18Z)-3-Oxotetracosapentaenoyl-CoA. (3R,6Z,9Z,12Z,15Z,18Z)-3-Hydroxytetracosapentaenoyl-CoA + NAD+ <=> (6Z,9Z,12Z,15Z,18Z)-3-Oxotetracosapentaenoyl-CoA + NADH + H+ (R07952, EC 1.1.1.-). Catalysed by (3R)-3-hydroxyacyl-CoA dehydrogenase / 3a,7a,12a-trihydroxy-5b-cholest-24-enoyl-CoA hydratase / enoyl-CoA hydratase 2: HSD17B4.
(8) (6Z,9Z,12Z,15Z,18Z)-3-Oxotetracosapentaenoyl-CoA => (4Z,7Z,10Z,13Z,16Z)-Docosapentaenoyl-CoA. (4Z,7Z,10Z,13Z,16Z)-Docosapentaenoyl-CoA + Acetyl-CoA <=> CoA + (6Z,9Z,12Z,15Z,18Z)-3-Oxotetracosapentaenoyl-CoA (R07953, EC 2.3.1.16, 2.3.1.176). Catalysed by acetyl-CoA acyltransferase 1: ACAA1; sterol carrier protein 2: SCP2, 100087136.

[Reaction sequence 5]
(1) Acetyl-CoA => Malonyl-CoA. ATP + Acetyl-CoA + HCO3- <=> ADP + Orthophosphate + Malonyl-CoA (R00742, EC 6.4.1.2). Catalysed by acetyl-CoA carboxylase / biotin carboxylase 2: ACACB (100076923); acetyl-CoA carboxylase / biotin carboxylase 1: ACACB (100076923), ACACA (100078541).
(2) Malonyl-CoA => Malonyl-[acyl-carrier protein]. Malonyl-CoA + Acyl-carrier protein <=> CoA + Malonyl-[acyl-carrier protein] (R01626, EC 2.3.1.39, 2.3.1.85). Catalysed by [acyl-carrier-protein] S-malonyltransferase: MCAT (100079820); fatty acid synthase, animal type: FASN.
(3) From the substrate of step 1: Acetyl-CoA => Acetyl-[acyl-carrier protein]. Acetyl-CoA + Acyl-carrier protein <=> CoA + Acetyl-[acyl-carrier protein] (R01624, EC 2.3.1.85). Catalysed by fatty acid synthase, animal type: FASN.
(4) Acetyl-[acyl-carrier protein] + Malonyl-[acyl-carrier protein] => Acetoacetyl-[acp]. Reaction R04355 (FASN, OXSM, 100681048), as in step 1 of reaction sequence 1.

[Further reactions]
* Hexadecanoic acid => Palmitoyl-CoA. ATP + Hexadecanoic acid + CoA <=> AMP + Palmitoyl-CoA + Diphosphate (R01280, EC 6.2.1.3). Catalysed by long-chain-fatty-acid---CoA ligase: ACSL4 (100073630), ACSL1 (100076360), ACSL6 (100080087), ACSL3 (100081479), ACSL5 (100082580); long-chain-fatty-acid---CoA ligase: ACSBG2 (100082631), ACSBG1 (100093243).
* Hexadecanoyl-[acp] => Hexadecanoic acid. Hexadecanoyl-[acp] + H2O <=> Acyl-carrier protein + Hexadecanoic acid (R01706, EC 2.3.1.85). Catalysed by fatty acid synthase, animal type: FASN.
* Hexadecanoyl-[acp] => 3-Oxostearoyl-[acp]. Hexadecanoyl-[acp] + Malonyl-[acyl-carrier protein] <=> 3-Oxostearoyl-[acp] + Acyl-carrier protein + CO2 (R07762, EC 2.3.1.179, 2.3.1.199). Catalysed by 3-oxoacyl-[acyl-carrier-protein] synthase II: OXSM, 100681048; elongation of very long chain fatty acids protein 6: ELOVL6 (100682198).
* Palmitoyl-CoA => Hexadecanoic acid. Palmitoyl-CoA + H2O <=> CoA + Hexadecanoic acid (R01274, EC 3.1.2.22). Catalysed by palmitoyl-protein thioesterase: PPT1 (100077897), PPT2 (100078347).
* Palmitoyl-CoA => 3-Oxostearoyl-CoA. Malonyl-CoA + Palmitoyl-CoA <=> 3-Oxostearoyl-CoA + CoA + CO2 (R07758, EC 2.3.1.199). Catalysed by elongation of very long chain fatty acids protein 6: ELOVL6.
* 3-Oxostearoyl-CoA => 3-Hydroxyoctadecanoyl-CoA. 3-Oxostearoyl-CoA + NADPH + H+ <=> 3-Hydroxyoctadecanoyl-CoA + NADP+ (R07759, EC 1.1.1.330). Catalysed by 17beta-estradiol 17-dehydrogenase / very-long-chain 3-oxoacyl-CoA reductase: HSD17B12 (100079057).
* 3-Hydroxyoctadecanoyl-CoA => (2E)-Octadecenoyl-CoA. 3-Hydroxyoctadecanoyl-CoA <=> (2E)-Octadecenoyl-CoA + H2O (R07760, EC 4.2.1.134). Catalysed by very-long-chain (3R)-3-hydroxyacyl-CoA dehydratase: HACD4 (100082970), HACD3 (100088741), HACD2 (100090771), HACD1 (100681153).
* (2E)-Octadecenoyl-CoA => Stearoyl-CoA. (2E)-Octadecenoyl-CoA + NADPH + H+ <=> Stearoyl-CoA + NADP+ (R07761, EC 1.3.1.93). Catalysed by very-long-chain enoyl-CoA reductase: 100080249, TECR (100081999).
* Links Stearoyl-CoA and Oleoyl-CoA. Stearoyl-CoA + 2 Ferrocytochrome b5 + Oxygen + 2 H+ <=> Oleoyl-CoA + 2 Ferricytochrome b5 + 2 H2O (R02222, EC 1.14.19.1). Catalysed by stearoyl-CoA desaturase (Delta-9 desaturase): SCD (100082486).
* Linoleoyl-CoA => gamma-Linolenoyl-CoA. Linoleoyl-CoA + 2 Ferrocytochrome b5 + Oxygen + 2 H+ <=> gamma-Linolenoyl-CoA + 2 Ferricytochrome b5 + 2 H2O (R03814, EC 1.14.19.3). Catalysed by acyl-CoA 6-desaturase (Delta-6 desaturase): 100086288.
* (9Z,12Z,15Z)-Octadecatrienoyl-CoA => (6Z,9Z,12Z,15Z)-Octadecatetraenoyl-CoA. (9Z,12Z,15Z)-Octadecatrienoyl-CoA + 2 Ferrocytochrome b5 + Oxygen + 2 H+ <=> (6Z,9Z,12Z,15Z)-Octadecatetraenoyl-CoA + 2 Ferricytochrome b5 + 2 H2O (R07933, EC 1.14.19.3). Catalysed by acyl-CoA 6-desaturase (Delta-6 desaturase): 100086288.
* Oleoyl-CoA => (6Z,9Z)-Octadecadienoyl-CoA. Oleoyl-CoA + 2 Ferrocytochrome b5 + Oxygen + 2 H+ <=> (6Z,9Z)-Octadecadienoyl-CoA + 2 Ferricytochrome b5 + 2 H2O (R12167, EC 1.14.19.3). Catalysed by acyl-CoA 6-desaturase (Delta-6 desaturase): 100086288.
* L-Palmitoylcarnitine => Palmitoyl-CoA. Palmitoyl-CoA + L-Carnitine <=> CoA + L-Palmitoylcarnitine (R01923, EC 2.3.1.21). Catalysed by carnitine O-palmitoyltransferase 1, liver isoform: CPT1B (100073995), 100081087, CPT1A (100081561), 100084575; carnitine O-palmitoyltransferase 2: 100077549, CPT2 (100083175), 100083621, 100093378; carnitine O-palmitoyltransferase 1, brain isoform: CPT1C (100681838).
* (9Z,12Z,15Z,18Z,21Z)-Tetracosapentaenoyl-CoA => (6Z,9Z,12Z,15Z,18Z,21Z)-Tetracosahexaenoyl-CoA. (9Z,12Z,15Z,18Z,21Z)-Tetracosapentaenoyl-CoA + 2 Ferrocytochrome b5 + Oxygen + 2 H+ <=> (6Z,9Z,12Z,15Z,18Z,21Z)-Tetracosahexaenoyl-CoA + 2 Ferricytochrome b5 + 2 H2O (R11110, EC 1.14.19.3). Catalysed by acyl-CoA 6-desaturase (Delta-6 desaturase): 100086288.
* (9Z,12Z,15Z,18Z)-Tetracosatetraenoyl-CoA => (6Z,9Z,12Z,15Z,18Z)-Tetracosapentaenoyl-CoA. (9Z,12Z,15Z,18Z)-Tetracosatetraenoyl-CoA + 2 Ferrocytochrome b5 + Oxygen + 2 H+ <=> (6Z,9Z,12Z,15Z,18Z)-Tetracosapentaenoyl-CoA + 2 Ferricytochrome b5 + 2 H2O (R11111, EC 1.14.19.3). Catalysed by acyl-CoA 6-desaturase (Delta-6 desaturase): 100086288.
* Icosenoyl-CoA => (8Z,11Z)-Icosadienoyl-CoA. Icosenoyl-CoA + 2 Ferrocytochrome b5 + Oxygen + 2 H+ <=> (8Z,11Z)-Icosadienoyl-CoA + 2 Ferricytochrome b5 + 2 H2O (R12168, EC 1.14.19.3). Catalysed by acyl-CoA 6-desaturase (Delta-6 desaturase): 100086288.
* (8Z,11Z)-Icosadienoyl-CoA => (5Z,8Z,11Z)-Icosatrienoyl-CoA. (8Z,11Z)-Icosadienoyl-CoA + 2 Ferrocytochrome b5 + Oxygen + 2 H+ <=> (5Z,8Z,11Z)-Icosatrienoyl-CoA + 2 Ferricytochrome b5 + 2 H2O (R12169, EC 1.14.19.44). Catalysed by acyl-CoA (8-3)-desaturase (Delta-5 desaturase): FADS1 (103171425).
* (11Z,14Z,17Z)-Icosatrienoyl-CoA => (8Z,11Z,14Z,17Z)-Icosatetraenoyl-CoA. (11Z,14Z,17Z)-Icosatrienoyl-CoA + 2 Ferrocytochrome b5 + Oxygen + 2 H+ <=> (8Z,11Z,14Z,17Z)-Icosatetraenoyl-CoA + 2 Ferricytochrome b5 + 2 H2O (R12170, EC 1.14.19.3). Catalysed by acyl-CoA 6-desaturase (Delta-6 desaturase): 100086288.
* (8Z,11Z,14Z,17Z)-Icosatetraenoyl-CoA => (5Z,8Z,11Z,14Z,17Z)-Icosapentaenoyl-CoA. (8Z,11Z,14Z,17Z)-Icosatetraenoyl-CoA + 2 Ferrocytochrome b5 + Oxygen + 2 H+ <=> (5Z,8Z,11Z,14Z,17Z)-Icosapentaenoyl-CoA + 2 Ferricytochrome b5 + 2 H2O (R11060, EC 1.14.19.44). Catalysed by acyl-CoA (8-3)-desaturase (Delta-5 desaturase): FADS1.
* (11Z,14Z)-Icosadienoyl-CoA => 8,11,14-Eicosatrienoyl-CoA. (11Z,14Z)-Icosadienoyl-CoA + 2 Ferrocytochrome b5 + Oxygen + 2 H+ <=> 8,11,14-Eicosatrienoyl-CoA + 2 Ferricytochrome b5 + 2 H2O (R12171, EC 1.14.19.3). Catalysed by acyl-CoA 6-desaturase (Delta-6 desaturase): 100086288.
* 8,11,14-Eicosatrienoyl-CoA => Arachidonyl-CoA. 8,11,14-Eicosatrienoyl-CoA + 2 Ferrocytochrome b5 + Oxygen + 2 H+ <=> Arachidonyl-CoA + 2 Ferricytochrome b5 + 2 H2O (R11059, EC 1.14.19.44). Catalysed by acyl-CoA (8-3)-desaturase (Delta-5 desaturase): FADS1.
* Malonate => Malonyl-CoA. ATP + Malonate + CoA <=> AMP + Diphosphate + Malonyl-CoA (R12300, EC 6.2.1.76, 6.2.1.-). Catalysed by malonyl-CoA/methylmalonyl-CoA synthetase: ACSF3 (100080846).

[Other genes on the map]
* ELOVL2 (100084190): elongation of very long chain fatty acids protein 2-like [K10205; EC 2.3.1.199]
* ELOVL5 (100089631): elongation of very long chain fatty acids protein 5-like [K10244; EC 2.3.1.199]
* ELOVL1 (100081938): elongation of very long chain fatty acids protein 1-like [K10247; EC 2.3.1.199]
* ELOVL3 (100080155): elongation of very long chain fatty acids protein 3-like [K10248; EC 2.3.1.199]
* ELOVL4 (100081381): elongation of very long chain fatty acids protein 4-like [K10249; EC 2.3.1.199]
* 100083877: elongation of very long chain fatty acids protein 7-like [K10250; EC 2.3.1.199]
* ELOVL7 (100089956): elongation of very long chain fatty acids protein 7-like [K10250; EC 2.3.1.199]

The pathway described above: Fatty acid metabolism - Ornithorhynchus anatinus (platypus)
KEGG pathway oaa01212

[Modules complete in this genome]
* beta-Oxidation, acyl-CoA synthesis (M00086)
* Fatty acid elongation in endoplasmic reticulum (M00415)
* Fatty acid biosynthesis, initiation (M00082)
* Fatty acid biosynthesis, elongation (M00083)
* Fatty acid elongation in mitochondria (M00085)
* beta-Oxidation (M00087)
* beta-Oxidation, peroxisome, VLCFA (M00861)

[Related pathways]
* Citrate cycle (TCA cycle)
